KBase model GCF_002211765.1: Peptidoglycan biosynthesis
Organism: Idiomarina piscisalsi
7 reactions and 4 genes.
The model file names no subsystems; reactions are grouped by the subsystem or pathway that their identifiers have in BiGG, VMH, KEGG or MetaCyc, so a group may be only a fragment of its pathway.

- H2O + Bactoprenyl diphosphate => Phosphate + 2 H+ + Undecaprenylphosphate in the cytosol. Undecaprenyl-diphosphate phosphohydrolase (EC 3.6.1.27), encoded by CEW91_RS05570.
- Undecaprenylphosphate + UDPMurAc(oyl-L-Ala-D-gamma-Glu-L-Lys-D-Ala-D-Ala) <=> UMP + MurAc(oyl-L-Ala-D-gamma-Glu-L-Lys-D-Ala-D-Ala)-diphospho- undecaprenol in the cytosol. UDPMurAc(oyl-L-Ala-D-gamma-Glu-L-Lys-D-Ala-D-Ala):undecaprenyl-phosphate phospho-N-acetylmuramoyl-pentapeptide-transferase (EC 2.7.8.13), encoded by CEW91_RS10500.
- Undecaprenylphosphate + UDP-N-acetylmuramoyl-L-alanyl-D-glutamyl-6-carboxy-L-lysyl-D-alanyl- D-alanine <=> UMP + Undecaprenyl-diphospho-N-acetylmuramoyl-L-alanyl-D-glutamyl-meso-2-6-diaminopimeloyl-D-alanyl-D-alanine in the cytosol. UDP-N-acetylmuramoyl-L-alanyl-gamma-D-glutamyl-meso-2,6-diaminopimeloyl-D-alanyl-D-alanine:undecaprenyl-phosphate phospho-N-acetylmuramoyl-pentapeptide-transferase (EC 2.7.8.13), encoded by CEW91_RS10500.
- UDP-N-acetylglucosamine + Undecaprenyl-diphospho-N-acetylmuramoyl-L-alanyl-D-glutamyl-meso-2-6-diaminopimeloyl-D-alanyl-D-alanine <=> UDP + Undecaprenyl-diphospho-N-acetylmuramoyl--N-acetylglucosamine-L-ala-D-glu-meso-2-6-diaminopimeloyl-D-ala-D-ala in the cytosol. UDP-N-acetyl-D-glucosamine:undecaprenyl-diphospho-N-acetylmuramoyl-L-alanyl-gamma-D-glutamyl-meso-2,6-diaminopimeloyl-D-alanyl-D-alanine 4-beta-N-acetylglucosaminlytransferase (EC 2.4.1.227), encoded by CEW91_RS10485.
- ATP + NH3 + Undecaprenyl-diphospho-N-acetylmuramoyl--N-acetylglucosamine-L-ala-D-glu-meso-2-6-diaminopimeloyl-D-ala-D-ala => ADP + Phosphate + H+ + Undecaprenyl-diphospho-N-acetylmuramoyl-(N-acetylglucosamine)-L-alanyl-D-glutaminyl-meso-2,6-diaminopimeloyl-D-alanyl-D-alanine in the cytosol. Undecaprenyl-diphospho-N-acetylmuramoyl-(N-acetylglucosamine)- (EC 6.3.1.2), encoded by CEW91_RS00875.
- UDP-N-acetylglucosamine + MurAc(oyl-L-Ala-D-gamma-Glu-L-Lys-D-Ala-D-Ala)-diphospho- undecaprenol <=> UDP + Undecaprenyl-diphospho-N-acetylmuramoyl-(N-acetylglucosamine)-L-alanyl-gamma-D-glutamyl-L-lysyl-D-alanyl-D-alanine in the cytosol. UDP-N-acetyl-D-glucosamine:N-acetyl-alpha-D-muramyl(oyl-L-Ala-gamma-D-Glu-L-Lys-D-Ala-D-Ala)-diphosphoundecaprenol 4-beta-N-acetylglucosaminlytransferase (EC 2.4.1.227), encoded by CEW91_RS10485.
- ATP + NH3 + Undecaprenyl-diphospho-N-acetylmuramoyl-(N-acetylglucosamine)-L-alanyl-gamma-D-glutamyl-L-lysyl-D-alanyl-D-alanine => ADP + Phosphate + H+ + Undecaprenyl-diphospho-N-acetylmuramoyl-(N-acetylglucosamine)-L-alanyl-D-isoglutaminyl-L-lysyl-D-alanyl-D-alanine in the cytosol. Undecaprenyl-diphospho-N-acetylmuramoyl-(N-acetylglucosamine)-L-alanyl-gamma-D-glutamyl-L-lysyl-D-alanyl-D-alanine:ammonia ligase (ADP-forming) (EC 6.3.5.-), encoded by CEW91_RS00875.

Genes: CEW91_RS10485, CEW91_RS10500, CEW91_RS00875, CEW91_RS05570